Path2Models BMID000000141764: Amino sugar and nucleotide sugar metabolism
Organism: Pelobacter carbinolicus (strain DSM 2380 / Gra Bd 1)
32 reactions and 31 genes.
The model assigns no subsystems; reactions are grouped by the KEGG pathway of their KEGG reaction, so a group may be only a fragment of its pathway. Arrows are two-way because the pipeline did not curate directions.

1. UDP-glucose 4-epimerase (MNXR55998_i), EC 5.1.3.2
   UDP-D-glucose(2-) ⇌ UDP-alpha-D-galactose  (intracellular)
   Genes: Pcar_1804 or Pcar_1807
   KEGG R00291

2. UDP-glucose:alpha-D-galactose-1-phosphate uridylyltransferase (MNXR56013_i), EC 2.7.7.12
   alpha-D-galactose 1-phosphate(2-) + UDP-D-glucose(2-) ⇌ alpha-D-glucose 1-phosphate(2-) + UDP-alpha-D-galactose  (intracellular)
   Genes: Pcar_2956
   KEGG R00955

3. alpha-D-Glucose 1-phosphate 1,6-phosphomutase (MNXR34277_i), EC 5.4.2.10, 5.4.2.2, 5.4.2.5, 5.4.2.6, 5.4.2.8
   alpha-D-glucose 6-phosphate(2-) ⇌ alpha-D-glucose 1-phosphate(2-)  (intracellular)
   Genes: Pcar_1779 or Pcar_1989
   KEGG R00959

4. CTP:alpha-D-glucose-1-phosphate cytidylyltransferase (MNXR33817_i), EC 2.7.7.33
   H(+) + diphosphate(3-) + CDP-D-glucose(2-) ⇌ H(+) + CTP(3-) + alpha-D-glucose 1-phosphate(2-)  (intracellular)
   Genes: Pcar_1132
   KEGG R00956

5. CTP:N-acetylneuraminate cytidylyltransferase (MNXR1223_i), EC 2.7.7.43
   H(+) + diphosphate(3-) + CMP-N-acetyl-beta-neuraminate ⇌ N-acetylneuraminate + CTP(3-)  (intracellular)
   Genes: Pcar_1278
   KEGG R01117

6. phosphoenolpyruvate:N-acetyl-D-mannosamine C-(1-carboxyvinyl)transferase (phosphate-hydrolysing, 2-carboxy-2-oxoethyl-forming) (MNXR59284_i), EC 2.5.1.56, 4.1.3.19
   H2O + N-acetyl-alpha-D-mannosamine + phosphoenolpyruvate ⇌ N-acetylneuraminate + phosphate  (intracellular)
   Genes: Pcar_1277
   KEGG R01804

7. CTP:N-glycoloylneuraminate cytidylyltransferase (MNXR15600_i), EC 2.7.7.43
   H(+) + diphosphate(3-) + CMP-N-glycoloyl-beta-neuraminate(2-) ⇌ N-glycoloylneuraminate + CTP(3-)  (intracellular)
   Genes: Pcar_1278
   KEGG R04215

8. UTP:alpha-D-galactose-1-phosphate uridylyltransferase (MNXR55540_i), EC 2.7.7.10
   H(+) + diphosphate(3-) + UDP-alpha-D-galactose ⇌ H(+) + UTP (3-) + alpha-D-galactose 1-phosphate(2-)  (intracellular)
   Genes: Pcar_2956
   KEGG R00502

9. UTP:N-acetyl-alpha-D-glucosamine-1-phosphate uridylyltransferase (MNXR5200_i), EC 2.7.7.23
   H(+) + diphosphate(3-) + UDP-N-acetyl-alpha-D-glucosamine(2-) ⇌ H(+) + UTP (3-) + N-acetyl-alpha-D-glucosamine 1-phosphate(2-)  (intracellular)
   Genes: Pcar_2934
   KEGG R00416

10. Acetyl-CoA:D-glucosamine-1-phosphate N-acetyltransferase (MNXR2417_i), EC 2.3.1.157
   H(+) + CoA + N-acetyl-alpha-D-glucosamine 1-phosphate(2-) ⇌ acetyl-CoA(4-) + alpha-D-glucosamine 1-phosphate(1-)  (intracellular)
   Genes: Pcar_2934
   KEGG R05332

11. D-Glucosamine 1-phosphate 1,6-phosphomutase (MNXR4183_i), EC 5.4.2.10, 5.4.2.2
   alpha-D-glucosamine 1-phosphate(1-) ⇌ 2-ammonio-2-deoxy-D-glucopyranose 6-phosphate(1-)  (intracellular)
   Genes: Pcar_1001
   KEGG R02060

12. L-glutamine:D-fructose-6-phosphate isomerase (deaminating) (MNXR37162_i), EC 2.6.1.16
   L-glutamine zwitterion + beta-D-fructofuranose 6-phosphate(2-) ⇌ 2-ammonio-2-deoxy-D-glucopyranose 6-phosphate(1-) + L-glutamate  (intracellular)
   Genes: Pcar_1805 or Pcar_2933 or Pcar_0631
   KEGG R00768

13. D-glucosamine-6-phosphate aminohydrolase (ketol isomerizing) (MNXR37125_i), EC 3.5.99.6
   H2O + 2-ammonio-2-deoxy-D-glucopyranose 6-phosphate(1-) ⇌ NH4(+) + beta-D-fructofuranose 6-phosphate(2-)  (intracellular)
   Genes: Pcar_0631 or Pcar_1805 or Pcar_2933
   KEGG R00765

14. alpha-D-Glucose 6-phosphate ketol-isomerase (MNXR35757_i), EC 5.3.1.9
   beta-D-fructofuranose 6-phosphate(2-) ⇌ alpha-D-glucose 6-phosphate(2-)  (intracellular)
   Genes: Pcar_2367
   KEGG R02740

15. ATP:alpha-D-glucose 6-phosphotransferase (MNXR14890_i), EC 2.7.1.1, 2.7.1.2
   H(+) + alpha-D-glucose 6-phosphate(2-) + ADP ⇌ ATP + alpha-D-glucose  (intracellular)
   Genes: Pcar_1507
   KEGG R01786

16. Polyphosphate:D-glucose 6-phosphotransferase (MNXR14977_i), EC 2.7.1.63
   an oligophosphate + alpha-D-glucose ⇌ an oligophosphate + alpha-D-glucose 6-phosphate(2-)  (intracellular)
   Genes: Pcar_1507
   KEGG R02189

17. D-mannose-6-phosphate aldose-ketose-isomerase (MNXR35641_i), EC 5.3.1.8
   beta-D-fructofuranose 6-phosphate(2-) ⇌ D-mannopyranose 6-phosphate(2-)  (intracellular)
   Genes: Pcar_1279 or Pcar_1794
   KEGG R00772, R01819

18. Protein-N(pai)-phosphohistidine:sugar N(pai)-phosphotransferase (MNXR15097_i), EC 2.7.1.69
   2 H(+) + D-mannopyranose 6-phosphate(2-) + Protein histidine ⇌ D-mannopyranose + Protein N(pi)-phospho-L-histidine  (intracellular)
   Genes: Pcar_1931 or Pcar_1932 or Pcar_1933 or Pcar_1934
   KEGG R02630

19. ATP:D-mannose 6-phosphotransferase (MNXR2949_i), EC 2.7.1.1, 2.7.1.7
   H(+) + D-mannopyranose 6-phosphate(2-) + ADP ⇌ D-mannopyranose + ATP  (intracellular)
   Genes: Pcar_1931 or Pcar_1932 or Pcar_1933 or Pcar_1934
   KEGG R01326

20. D-mannose 6-phosphate 1,6-phosphomutase (MNXR4351_i), EC 5.4.2.8
   alpha-D-mannose 1-phosphate(2-) ⇌ D-mannopyranose 6-phosphate(2-)  (intracellular)
   Genes: Pcar_1779 or Pcar_1792 or Pcar_2958
   KEGG R01818

21. UDP-glucuronate 4-epimerase (MNXR5459_i), EC 5.1.3.6
   UDP-alpha-D-galacturonate ⇌ UDP-alpha-D-glucuronate(3-)  (intracellular)
   Genes: Pcar_1467
   KEGG R01385

22. UDP-glucose:NAD+ 6-oxidoreductase (MNXR24865_i), EC 1.1.1.22
   H2O + UDP-D-glucose(2-) + 2 NAD(+) ⇌ 3 H(+) + 2 NADH(2-) + UDP-alpha-D-glucuronate(3-)  (intracellular)
   Genes: Pcar_1466 or Pcar_1806
   KEGG R00286

23. UDP-N-acetylmuramate:NADP+ oxidoreductase (MNXR56251_i), EC 1.1.1.158
   H(+) + NADH(2-) + UDP-N-acetyl-3-O-(1-carboxylatovinyl)-alpha-D-glucosamine ⇌ UDP-N-acetyl-alpha-D-muramate + NAD(+)  (intracellular)
   Genes: Pcar_2200
   KEGG R03191

24. CDP-4-dehydro-3,6-dideoxy-D-glucose:NAD+ 3-oxydoreductase (MNXR15326_i), EC 1.17.1.1
   H(+) + NADH(2-) + CDP-4-dehydro-6-deoxy-D-glucose(2-) ⇌ CDP-4-dehydro-3,6-dideoxy-D-glucose(2-) + H2O + NAD(+)  (intracellular)
   Genes: Pcar_1130
   KEGG R03391

25. CDP-4-dehydro-3,6-dideoxy-D-glucose:NADP+ 3-oxydoreductase (MNXR15327_i), EC 1.17.1.1
   H(+) + CDP-4-dehydro-6-deoxy-D-glucose(2-) + NADPH ⇌ CDP-4-dehydro-3,6-dideoxy-D-glucose(2-) + H2O + NADP(+)  (intracellular)
   Genes: Pcar_1130
   KEGG R03392

26. UDP-N-acetylmuramate:NADP+ oxidoreductase (MNXR55988_i), EC 1.1.1.158
   H(+) + UDP-N-acetyl-3-O-(1-carboxylatovinyl)-alpha-D-glucosamine + NADPH ⇌ NADP(+) + UDP-N-acetyl-alpha-D-muramate  (intracellular)
   Genes: Pcar_2200
   KEGG R03192

27. Phosphoenolpyruvate:UDP-N-acetyl-D-glucosamine 1-carboxyvinyl-transferase (MNXR55980_i), EC 2.5.1.7
   UDP-N-acetyl-alpha-D-glucosamine(2-) + phosphoenolpyruvate ⇌ UDP-N-acetyl-3-O-(1-carboxylatovinyl)-alpha-D-glucosamine + phosphate  (intracellular)
   Genes: Pcar_2690
   KEGG R00660

28. chitobiose N-acetylglucosaminohydrolase (MNXR5635_i), EC 3.2.1.52
   N,N'-diacetylchitobiose + H2O ⇌ 2 N-acetyl-D-glucosamine  (intracellular)
   Genes: Pcar_1318
   KEGG R00022, R06141

29. CDPglucose 4,6-hydro-lyase (MNXR15051_i), EC 4.2.1.45
   CDP-4-dehydro-6-deoxy-D-glucose(2-) + H2O ⇌ CDP-D-glucose(2-)  (intracellular)
   Genes: Pcar_1131
   KEGG R02426

30. phosphoenolpyruvate:N-acetyl-D-mannosamine-6-phosphate C-(1-carboxyvinyl)transferase (phosphate-hydrolysing, 2-carboxy-2-oxoethyl-forming) (MNXR54955_i), EC 2.5.1.56, 2.5.1.57
   N-acetyl-D-mannosamine-6-phosphate + H2O + phosphoenolpyruvate ⇌ N-acetylneuraminate-9-phosphate + phosphate  (intracellular)
   Genes: Pcar_1277
   KEGG R04435

31. GTP:alpha-D-mannose-1-phosphate guanylyltransferase (MNXR3412_i), EC 2.7.7.13
   H(+) + GTP + alpha-D-mannose 1-phosphate(2-) ⇌ diphosphate(3-) + GDP-alpha-D-mannose  (intracellular)
   Genes: Pcar_1279 or Pcar_1794 or Pcar_2958
   KEGG R00885

32. GDP:D-mannose-1-phosphate guanylyltransferase (MNXR55693_i), EC 2.7.7.22
   H(+) + GDP-alpha-D-mannose + phosphate ⇌ H(+) + GDP(2-) + alpha-D-mannose 1-phosphate(2-)  (intracellular)
   Genes: Pcar_1279 or Pcar_1794 or Pcar_2958
   KEGG R00883

Genes: Pcar_2367, Pcar_1779, Pcar_1989, Pcar_1507, Pcar_1466, Pcar_1806, Pcar_1931, Pcar_1932, Pcar_1933, Pcar_1934, Pcar_1279, Pcar_1794, Pcar_1792, Pcar_2958, Pcar_1804, Pcar_1807, Pcar_2956, Pcar_1805, Pcar_2933, Pcar_0631, Pcar_1132, Pcar_1467, Pcar_2934, Pcar_1278, Pcar_1001, Pcar_2690, Pcar_2200, Pcar_1277, Pcar_1318, Pcar_1131, Pcar_1130